putrescine degradation II in an organism that the file does not name
Subsystem of halo_metacycmodel_100 (Halo-GEM), a genome-scale metabolic model of an organism that the file does not name. It holds 3 reactions and 3 genes.

1. gamma-glutamyl-gamma-aminobutyrate hydrolase, EC 3.5.1.94
   4-(gamma-L-glutamylamino)butanoate + H2O -> 4-aminobutanoate + L-glutamate  (system)
   Genes: TD01GL003378

2. glutamate-putrescine ligase, EC 6.3.1.11
   ATP + L-glutamate + putrescine -> ADP + gamma-glutamyl-L-putrescine + H+ + phosphate  (system)
   Genes: TD01GL003379

3. gamma-glutamylputrescine oxidase
   gamma-glutamyl-L-putrescine + oxygen + H2O -> ammonium + 4-(gamma-L-glutamylamino)butanal + hydrogen peroxide  (system)
   Genes: TD01GL003380